One subsystem of Achromobacter xylosoxidans GCA_001299215.1 (cristalzucsd/Achromobacter_xylosoxidans), a genome-scale metabolic model of Achromobacter xylosoxidans: 170 reactions and 154 genes.
The model file names no subsystems; reactions are grouped by the subsystem or pathway that their identifiers have in BiGG, VMH, KEGG or MetaCyc, so a group may be only a fragment of its pathway.

- Alpha-D-Ribose 1-phosphate <=> Alpha-D-Ribose 5-phosphate in the cytoplasm. Phosphopentomutase (EC 5.4.2.7, 5.4.2.2), encoded by G_CUJ81269__46__1 or G_CUJ93950__46__1.
- Alpha-D-Ribose 5-phosphate + H2O => D-Ribose + Phosphate in the cytoplasm. Ribose 5-phosphate phosphatase, encoded by G_CUJ87743__46__1.
- D-Ribose + ATP => Alpha-D-Ribose 5-phosphate + H+ + ADP in the cytoplasm. Ribokinase (EC 2.7.1.15), encoded by G_CUK13905__46__1.
- D-Ribulose 5-phosphate <=> D-Arabinose 5-phosphate in the cytoplasm. Arabinose-5-phosphate isomerase (EC 5.3.1.13), encoded by G_CUK01381__46__1.
- Nicotinamide adenine dinucleotide phosphate + H2O + Acetaldehyde => Acetate + 2 H+ + Nicotinamide adenine dinucleotide phosphate - reduced in the cytoplasm. Aldehyde dehydrogenase (acetaldehyde, NADP) (EC 1.2.1.4, 1.2.1.-, 1.2.1.5), encoded by G_CUJ94443__46__1 or G_CUK05473__46__1 or G_CUJ99595__46__1.
- L-Rhamnose <=> L-Rhamnulose in the cytoplasm. L-rhamnose isomerase (EC 5.3.1.14), no gene assigned.
- ATP + L-Rhamnulose => H+ + ADP + L-Rhamnulose 1-phosphate in the cytoplasm. Rhamnulokinase (EC 2.7.1.5), no gene assigned.
- L-Rhamnulose 1-phosphate <=> Dihydroxyacetone phosphate + L-Lactaldehyde in the cytoplasm. Rhamnulose-1-phosphate aldolase (EC 4.1.2.19), encoded by G_CUJ82559__46__1.
- D-Tagatose 1,6-biphosphate <=> Dihydroxyacetone phosphate + Glyceraldehyde 3-phosphate in the cytoplasm. Tagatose-bisphosphate aldolase (EC 4.1.2.40), encoded by G_CUJ90185__46__1.
- Glycerol 3-phosphate + Nicotinamide adenine dinucleotide phosphate <=> Dihydroxyacetone phosphate + H+ + Nicotinamide adenine dinucleotide phosphate - reduced in the cytoplasm. Glycerol-3-phosphate dehydrogenase (NADP) (EC 1.1.1.94), encoded by G_CUK01720__46__1.
- Dihydroxyacetone phosphate + H2O => Phosphate + Dihydroxyacetone in the cytoplasm. Alkaline phosphatase (EC 3.1.3.2, 3.1.3.1), encoded by G_CUJ81069__46__1.
- Phosphoenolpyruvate + Dihydroxyacetone => Dihydroxyacetone phosphate + Pyruvate in the cytoplasm. Dihydroxyacetone phosphotransferase (EC 2.7.1.121), encoded by G_CUJ92708__46__1.
- L-Fuculose 1-phosphate <=> Dihydroxyacetone phosphate + L-Lactaldehyde in the cytoplasm. L-fuculose 1-phosphate aldolase (EC 4.1.2.17), encoded by G_CUK01970__46__1.
- H+ + L-Lactaldehyde + Nicotinamide adenine dinucleotide - reduced <=> Nicotinamide adenine dinucleotide + (S)-Propane-1,2-diol in the cytoplasm. Lacaldehyde reductase (S-propane-1,2-diol forming) (EC 1.1.1.77), encoded by G_CUJ99595__46__1.
- Nicotinamide adenine dinucleotide + L-Lactaldehyde + H2O => 2 H+ + L-Lactate + Nicotinamide adenine dinucleotide - reduced in the cytoplasm. Lactaldehyde dehydrogenase (EC 1.2.1.22), encoded by G_CUK20740__46__1 or G_CUK16310__46__1 or G_CUK16310__46__1 or G_CUK16310__46__1 or G_CUK10412__46__1 or G_CUJ92601__46__1 or G_CUK18771__46__1 or G_CUJ99589__46__1.
- 2-dehydro-3-deoxy-L-rhamnonate <=> L-Lactaldehyde + Pyruvate in the cytoplasm. 2-keto-3-deoxy-L-rhamnonate aldolase, encoded by G_CUJ83826__46__1.
- H+ + L-Lactaldehyde + Nicotinamide adenine dinucleotide phosphate - reduced => Nicotinamide adenine dinucleotide phosphate + (S)-Propane-1,2-diol in the cytoplasm. Lacaldehyde reductase (S-propane-1,2-diol forming), encoded by G_CUJ90415__46__1 or G_CUK05222__46__1.
- Methylisocitrate <=> Succinate + Pyruvate in the cytoplasm. Methylisocitrate lyase (EC 4.1.3.30), encoded by G_CUK11208__46__1 or G_CUK11208__46__1.
- 2-dehydro-3-deoxy-D-arabinonate <=> Pyruvate + Glycolaldehyde in the cytoplasm. 2-dehydro-3-deoxy-D-arabinonate Aldolase, encoded by G_CUK20217__46__1.
- 2-Dehydro-3-deoxy-D-galactonate 6-phosphate <=> Glyceraldehyde 3-phosphate + Pyruvate in the cytoplasm. 2-dehydro-3-deoxy-6-phosphogalactonate aldolase (EC 4.1.2.21, 4.1.2.55), encoded by G_CUK18693__46__1.
- Glyceraldehyde 3-phosphate + H2O => D-Glyceraldehyde + Phosphate in the cytoplasm. Glyceraldehyde-3-phosphate phosphatase, encoded by G_CUJ87743__46__1.
- D-Glyceraldehyde + H+ + Nicotinamide adenine dinucleotide - reduced <=> Nicotinamide adenine dinucleotide + Glycerol in the cytoplasm. Alcohol dehydrogenase (glycerol) (EC 1.1.1.72, 1.1.1.21), encoded by G_CUJ90415__46__1.
- ATP + Glycerol => H+ + Glycerol 3-phosphate + ADP in the cytoplasm. Glycerol kinase (EC 2.7.1.30), encoded by G_CUK15194__46__1 or G_CUJ84669__46__1.
- Glycerol 3-phosphate + H2O => Phosphate + Glycerol in the cytoplasm. Glycerol-3-phosphatase (EC 3.1.3.2, 3.1.3.21), encoded by G_CUJ81069__46__1.
- Nicotinamide adenine dinucleotide + Glycerol => H+ + Dihydroxyacetone + Nicotinamide adenine dinucleotide - reduced in the cytoplasm. Glycerol dehydrogenase (EC 1.1.1.6), encoded by G_CUJ81631__46__1.
- Propanoyl-CoA + Succinate => Propionate (n-C3:0) + Succinyl-CoA in the cytoplasm. Propanoyl-CoA: succinate CoA-transferase (EC 2.8.3.1), encoded by G_CUJ91535__46__1.
- ATP + Propionate (n-C3:0) + Coenzyme A => ADP + Phosphate + Propanoyl-CoA in the cytoplasm. Acetate-CoA ligase (ADP-forming) (EC 6.2.1.13), encoded by G_CUK11505__46__1 or G_CUK11524__46__1.
- Phosphate + Propanoyl-CoA => Propanoyl phosphate + Coenzyme A in the cytoplasm. Phosphate acetyltransferase (EC 2.3.1.8, 2.3.1.222), encoded by G_CUK07911__46__1 or G_CUJ89964__46__1.
- Propanoyl phosphate + ADP <=> ATP + Propionate (n-C3:0) in the cytoplasm. Propionate kinase (EC 2.7.2.15), encoded by G_CUJ89956__46__1.
- Propanoyl-CoA + Nicotinamide adenine dinucleotide phosphate <=> H+ + Nicotinamide adenine dinucleotide phosphate - reduced + Propenoyl-CoA in the cytoplasm. Propanoyl-CoA:NADP+ 2-oxidoreductase (EC 1.3.1.-, 1.3.1.84), encoded by G_CUJ90415__46__1.
- Propanoyl-CoA + H2O + Oxaloacetate => H+ + 2-Methylcitrate + Coenzyme A in the cytoplasm. 2-methylcitrate synthase (EC 2.3.3.5), encoded by G_CUK11215__46__1.
- 2-Methylcitrate => Cis-2-Methylaconitate + H2O in the cytoplasm. 2-methylcitrate dehydratase (EC 4.2.1.79), encoded by G_CUK11222__46__1.
- Cis-2-Methylaconitate + H2O <=> Methylisocitrate in the cytoplasm. 2-methylisocitrate dehydratase (EC 4.2.1.99), encoded by G_CUK11222__46__1 or G_CUK19098__46__1 or G_CUK19098__46__1.
- D-Mannonate => 2-Dehydro-3-deoxy-D-gluconate + H2O in the cytoplasm. D-mannonate hydrolyase (EC 4.2.1.8), encoded by G_CUK15392__46__1.
- 2-Dehydro-3-deoxy-D-gluconate + ATP => H+ + ADP + 2-Dehydro-3-deoxy-D-gluconate 6-phosphate in the cytoplasm. 2-dehydro-3-deoxygluconokinase (EC 2.7.1.45, 2.7.1.178), encoded by G_CUK13606__46__1.
- D-Mannose 1-phosphate <=> D-Mannose 6-phosphate in the cytoplasm. Phosphomannomutase (EC 5.4.2.8), encoded by G_CUJ81269__46__1 or G_CUJ93950__46__1.
- D-Mannose 6-phosphate <=> D-Fructose 6-phosphate in the cytoplasm. Mannose-6-phosphate isomerase (EC 5.3.1.8), encoded by G_CUJ92917__46__1 or G_CUJ81244__46__1.
- Nicotinamide adenine dinucleotide + D-Sorbitol 6-phosphate <=> H+ + D-Fructose 6-phosphate + Nicotinamide adenine dinucleotide - reduced in the cytoplasm. Sorbitol-6-phosphate dehydrogenase (EC 1.1.1.140), encoded by G_CUJ81616__46__1.
- Allulose 6-phosphate <=> D-Fructose 6-phosphate in the cytoplasm. Allulose 6-phosphate epimerase (EC 5.1.3.-), encoded by G_CUK16264__46__1.
- H2O + D-Fructose 6-phosphate => D-Fructose + Phosphate in the cytoplasm. D-fructose 6-phosphate phosphatase, encoded by G_CUJ87743__46__1.
- D-Glucose <=> D-Fructose in the cytoplasm. Xylose isomerase (EC 5.3.1.5), no gene assigned.
- D-Fructose + ATP => H+ + ADP + D-Fructose 6-phosphate in the cytoplasm. Hexokinase (D-fructose:ATP) (EC 2.7.1.1, 2.7.1.4), no gene assigned.
- H2O + D-Mannose 6-phosphate => Phosphate + D-Mannose in the cytoplasm. Mannose 6-phosphate phosphatase, encoded by G_CUJ87743__46__1.
- UDPglucose <=> UDPgalactose in the cytoplasm. UDPglucose 4-epimerase (EC 5.1.3.2), encoded by G_CUJ81280__46__1 or G_CUJ94026__46__1 or G_CUK18776__46__1.
- 2-Phosphoglycolate + H2O => Glycolate + Phosphate in the cytoplasm. Phosphoglycolate phosphatase (EC 3.1.3.18), encoded by G_CUK16270__46__1.
- Glycolate + 2-Demethylmenaquinone 8 => Glyoxylate + 2-Demethylmenaquinol 8 in the cytoplasm. Glycolate oxidase, encoded by G_CUK09545__46__1 and G_CUK09568__46__1 and G_CUK09551__46__1.
- Glycolate + Ubiquinone-8 => Glyoxylate + Ubiquinol-8 in the cytoplasm. Glycolate oxidase, encoded by G_CUK09545__46__1 and G_CUK09568__46__1 and G_CUK09551__46__1.
- Adenosine + H2O => D-Ribose + Adenine in the cytoplasm. Adenosine hydrolase (EC 3.2.2.8, 3.2.2.7, 3.2.2.1), encoded by G_CUK02486__46__1.
- D-Glucose 1-phosphate <=> D-Glucose 6-phosphate in the cytoplasm. Phosphoglucomutase (EC 5.4.2.2, 5.4.2.8, 5.4.2.5), encoded by G_CUJ81269__46__1 or G_CUJ93950__46__1.
- D-Fructose 1-phosphate + ATP => H+ + ADP + D-Fructose 1,6-bisphosphate in the cytoplasm. Fructose-1-phosphate kinase (EC 2.7.1.56), no gene assigned.
- H2O + Alpha,alpha'-Trehalose 6-phosphate => Phosphate + Trehalose in the cytoplasm. Trehalose-phosphatase (EC 3.1.3.12), encoded by G_CUJ89956__46__1.
- H+ + 2,5-diketo-D-gluconate + Nicotinamide adenine dinucleotide phosphate - reduced => 2-Dehydro-L-gulonate + Nicotinamide adenine dinucleotide phosphate in the cytoplasm. 2,5-diketo-D-gluconate reductase, encoded by G_CUJ95387__46__1 or G_CUJ93025__46__1.
- H+ + 2-Dehydro-L-gulonate + Nicotinamide adenine dinucleotide phosphate - reduced => D-Gluconate + Nicotinamide adenine dinucleotide phosphate in the cytoplasm. 2-Dehydro-L-gulonate reductase to gluconate (NADPH), encoded by G_CUJ86300__46__1.
- ATP + D-Gluconate => H+ + ADP + 6-Phospho-D-gluconate in the cytoplasm. Gluconokinase (EC 2.7.1.12), no gene assigned.
- 6-Phospho-D-gluconate + H2O => Phosphate + D-Gluconate in the cytoplasm. Phosphogluconate phosphatase, encoded by G_CUJ95850__46__1.
- Nicotinamide adenine dinucleotide + D-Gluconate <=> H+ + 5-Dehydro-D-gluconate + Nicotinamide adenine dinucleotide - reduced in the cytoplasm. 5-keto-D-gluconate 5-reductase, encoded by G_CUJ98889__46__1 or G_CUK19581__46__1.
- H+ + 5-Dehydro-D-gluconate + Nicotinamide adenine dinucleotide phosphate - reduced => D-Gluconate + Nicotinamide adenine dinucleotide phosphate in the cytoplasm. 5-dehydro-D-gluconate reductase (EC 1.1.1.69), encoded by G_CUJ98889__46__1.
- H+ + 5-Dehydro-D-gluconate + Nicotinamide adenine dinucleotide phosphate - reduced => L-Idonate + Nicotinamide adenine dinucleotide phosphate in the cytoplasm. L-indonate 5-dehydrogenase (NADP) (EC 1.1.1.264), encoded by G_CUK15415__46__1.
- H+ + 5-Dehydro-D-gluconate + Nicotinamide adenine dinucleotide - reduced <=> L-Idonate + Nicotinamide adenine dinucleotide in the cytoplasm. L-idonate 5-dehydrogenase (EC 1.1.1.264, 1.1.1.366), encoded by G_CUK15415__46__1.
- H+ + 2-Dehydro-L-gulonate + Nicotinamide adenine dinucleotide - reduced => Nicotinamide adenine dinucleotide + D-Gluconate in the cytoplasm. 2-Dehydro-L-gulonate reductase to gluconate (NADH), encoded by G_CUJ86300__46__1.
- H+ + 2-Dehydro-L-gulonate + Nicotinamide adenine dinucleotide phosphate - reduced => L-Idonate + Nicotinamide adenine dinucleotide phosphate in the cytoplasm. 2-dehydro-L-gulonate reductase (NADPH), encoded by G_CUJ86300__46__1.
- H+ + 2-Dehydro-L-gulonate + Nicotinamide adenine dinucleotide - reduced => L-Idonate + Nicotinamide adenine dinucleotide in the cytoplasm. 2-dehydro-L-gulonate reductase (NADH), encoded by G_CUJ86300__46__1.
- L-Arabinose <=> L-Ribulose in the cytoplasm. L-arabinose isomerase (EC 5.3.1.4, 5.3.1.5), no gene assigned.
- ATP + L-Ribulose => H+ + ADP + L-Ribulose 5-phosphate in the cytoplasm. L-ribulokinase (L-ribulose) (EC 2.7.1.16), no gene assigned.
- L-Ribulose 5-phosphate <=> D-Xylulose 5-phosphate in the cytoplasm. L-ribulose-phosphate 4-epimerase (EC 5.1.3.4), encoded by G_CUK17192__46__1.
- L-ascorbate-6-phosphate + H2O => 3-keto-L-gulonate-6-phosphate + H+ in the cytoplasm. L-ascorbate 6-phosphate lactonase (EC 3.1.1.-), no gene assigned.
- 3-keto-L-gulonate-6-phosphate + H+ => L-Xylulose 5-phosphate + CO2 in the cytoplasm. 3-keto-L-gulonate 6-phosphate decarboxylase (EC 4.1.1.85), no gene assigned.
- L-Xylulose 5-phosphate => L-Ribulose 5-phosphate in the cytoplasm. L-xylulose 5-phosphate 3-epimerase (EC 5.-.-.-, 5.1.3.22), no gene assigned.
- H2O + 2-Hydroxy-6-oxonona-2,4-diene-1,9-dioate => H+ + Succinate + 2-Oxopent-4-enoate in the cytoplasm. 2-hydroxy-6-ketonona-2,4-dienedioic acid hydrolase (EC 3.7.1.14), encoded by G_CUK02383__46__1.
- H2O + 2-Oxopent-4-enoate => 4-Hydroxy-2-oxopentanoate in the cytoplasm. 2-oxopent-4-enoate hydratase (EC 4.2.1.80), encoded by G_CUK06203__46__1 or G_CUJ83833__46__1.
- 2(alpha-D-Mannosyl-6-phosphate)-D-glycerate + H2O => (R)-Glycerate + D-Mannose 6-phosphate in the cytoplasm. 2-O-alpha-mannosyl-6-phosphate-D-glycerate hydrolase (EC 3.2.1.170), encoded by G_CUJ94309__46__1.
- H+ + 2-Hydroxy-3-oxopropanoate + Nicotinamide adenine dinucleotide - reduced <=> Nicotinamide adenine dinucleotide + (R)-Glycerate in the cytoplasm. Tartronate semialdehyde reductase (EC 1.1.1.60), encoded by G_CUK21436__46__1.
- N-Acetyl-D-mannosamine 6-phosphate <=> N-Acetyl-D-glucosamine 6-phosphate in the cytoplasm. N-acetylmannosamine 6-phosphate epimerase (EC 5.1.3.9), encoded by G_CUK15922__46__1.
- N-Acetyl-D-glucosamine 6-phosphate + H2O => Acetate + D-Glucosamine 6-phosphate in the cytoplasm. N-acetylglucosamine-6-phosphate deacetylase (EC 3.5.1.25), no gene assigned.
- H2O + D-Glucosamine 6-phosphate => Ammonium + D-Fructose 6-phosphate in the cytoplasm. Glucosamine-6-phosphate deaminase (EC 3.5.99.6), no gene assigned.
- 2-Oxoglutarate + O2 + Taurine => H+ + Sulfite + Aminoacetaldehyde + Succinate + CO2 in the cytoplasm. Taurine dioxygenase (EC 1.14.11.17), encoded by G_CUJ99379__46__1.
- H2O + Maltotriose => Maltose + D-Glucose in the cytoplasm. Maltodextrin glucosidase (maltotriose) (EC 3.2.1.20), encoded by G_CUK14385__46__1.
- Acetyl-CoA + D-Glucose <=> 6-Acetyl-D-glucose + Coenzyme A in the cytoplasm. D-glucose O-acetyltransferase (EC 2.3.1.79), encoded by G_CUK04034__46__1.
- Maltose + Maltopentaose => D-Glucose + Maltohexaose in the cytoplasm. Amylomaltase (maltopentaose) (EC 2.4.1.25), encoded by G_CUJ81908__46__1.
- Maltohexaose + H2O => D-Glucose + Maltopentaose in the cytoplasm. Maltodextrin glucosidase (maltohexaose) (EC 3.2.1.20), encoded by G_CUK14385__46__1.
- Maltopentaose + H2O => D-Glucose + Maltotetraose in the cytoplasm. Maltodextrin glucosidase (maltopentaose) (EC 3.2.1.20, 3.2.1.74), encoded by G_CUK14385__46__1.
- Maltose + Maltotetraose => D-Glucose + Maltopentaose in the cytoplasm. Amylomaltase (maltotetraose) (EC 2.4.1.25), encoded by G_CUJ81908__46__1.
- Maltose + Maltohexaose => D-Glucose + Maltoheptaose in the cytoplasm. Amylomaltase (maltohexaose) (EC 2.4.1.25), encoded by G_CUJ81908__46__1.
- H2O + Maltoheptaose => D-Glucose + Maltohexaose in the cytoplasm. Maltodextrin glucosidase (maltoheptaose) (EC 3.2.1.20), encoded by G_CUK14385__46__1.
- Maltose + Maltotriose => D-Glucose + Maltotetraose in the cytoplasm. Amylomaltase (maltotriose) (EC 2.4.1.25), encoded by G_CUJ81908__46__1.
- Acetyl-CoA + Maltose <=> Acetyl-maltose + Coenzyme A in the cytoplasm. Maltose O-acetyltransferase (EC 2.3.1.79), encoded by G_CUK04034__46__1.
- N-Acetylneuraminate => N-Acetyl-D-mannosamine + Pyruvate in the cytoplasm. N-Acetylneuraminate lyase (EC 4.1.3.3), encoded by G_CUK20217__46__1.
- Nicotinamide adenine dinucleotide + D-Malate => Pyruvate + Nicotinamide adenine dinucleotide - reduced + CO2 in the cytoplasm. Malate decarboxylating oxidoreductase (decarboxylating) (EC 1.1.1.83), encoded by G_CUJ91650__46__1.
- H2O + UDPgalactose => Alpha-D-Galactose 1-phosphate + 2 H+ + UMP in the periplasm. UDPgalactose pyrophosphohydrolase (EC 3.6.1.45), encoded by G_CUJ97270__46__1.
- H2O + UDP-N-acetyl-D-glucosamine => 2 H+ + N-Acetyl-D-glucosamine 1-phosphate + UMP in the periplasm. UDP-N-acetyl-D-glucosamine pyrophosphohydrolase (periplasm) (EC 3.6.1.45), encoded by G_CUJ97270__46__1.
- H2O + UDP-N-acetyl-D-galactosamine => 2 H+ + N-Acetyl-D-galactosamine 1-phosphate + UMP in the periplasm. UDP-N-acetyl-D-galactosamine pyrophosphohydrolase (periplasm) (EC 3.6.1.45), encoded by G_CUJ97270__46__1.
- H2O + UDP-D-glucuronate => 2 H+ + D-Glucuronate 1-phosphate + UMP in the periplasm. UDP-D-glucuronate pyrophosphohydrolase (periplasm), encoded by G_CUJ97270__46__1.
- Alpha-D-Ribose 1-phosphate + ATP => H+ + D-Ribose 1,5-bisphosphate + ADP in the cytoplasm. Ribose 1-phosphokinase, no gene assigned.
- D-Ribose 1,5-bisphosphate + ATP => ADP + 5-Phospho-alpha-D-ribose 1-diphosphate in the cytoplasm. Ribose-1,5-bisphosphokinase (EC 2.7.4.23), encoded by G_CUJ90113__46__1.
- ATP + 3-Dehydro-L-gulonate => 3-keto-L-gulonate-6-phosphate + H+ + ADP in the cytoplasm. 3-keto-L-gulonate kinase (EC 2.7.1.53), encoded by G_CUK15194__46__1.
- D-Allose + ATP => H+ + ADP + D-Allose 6-phosphate in the cytoplasm. Allose kinase (EC 2.7.1.55), encoded by G_CUK14275__46__1.
- D-Allose 6-phosphate <=> Allulose 6-phosphate in the cytoplasm. Allose 6-phosphate isomerase (EC 5.3.1.6), encoded by G_CUK08919__46__1.
- H+ + (S)-Methylmalonyl-CoA => Propanoyl-CoA + CO2 in the cytoplasm. Methylmalonyl-CoA decarboxylase (EC 4.1.1.9, 4.1.1.41), encoded by G_CUK21801__46__1.
- H2O + Glycerol 2-phosphate => Glycerol + Phosphate in the periplasm. Glycerol 2-phosphate phosphatase (periplasmic) (EC 3.1.3.19), encoded by G_CUK10084__46__1.
- Nicotinamide adenine dinucleotide phosphate + H2O + Propanal => 2 H+ + Propionate (n-C3:0) + Nicotinamide adenine dinucleotide phosphate - reduced in the cytoplasm. Aldehyde dehydrogenase (propanal, NADP), encoded by G_CUJ94443__46__1 or G_CUK16310__46__1 or G_CUK16310__46__1 or G_CUK16310__46__1 or G_CUK10412__46__1 or G_CUJ92601__46__1 or G_CUK17500__46__1 or G_CUK18771__46__1 or G_CUJ99589__46__1.
- 2-Oxobutanoate + Coenzyme A => Propanoyl-CoA + Formate in the cytoplasm. 2-Oxobutanoate formate lyase (EC 2.3.1.54), no gene assigned.
- Oxalate + Formyl-CoA(4-) <=> Oxalyl-CoA + Formate in the cytoplasm. Formyl-CoA Transferase (EC 2.8.3.16), encoded by G_CUK15898__46__1.
- H+ + Oxalyl-CoA => Formyl-CoA(4-) + CO2 in the cytoplasm. Oxalyl-CoA decarboxylase (EC 4.1.1.8), encoded by G_CUK14471__46__1.
- 6-Phospho-beta-D-glucosyl-(1,4)-D-glucose + H2O => D-Glucose + D-Glucose 6-phosphate in the cytoplasm. 6-phospho-beta-glucosidase, no gene assigned.
- D-tartrate => H2O + Oxaloacetate in the cytoplasm. D(-)-tartrate dehydratase (EC 4.2.1.81), encoded by G_CUK14052__46__1.
- Nicotinamide adenine dinucleotide + L-Galactonate => H+ + D-Tagaturonate + Nicotinamide adenine dinucleotide - reduced in the cytoplasm. L-galactonate oxidoreductase (EC 1.1.1.), encoded by G_CUJ90415__46__1 or G_CUK15415__46__1 or G_CUK05222__46__1.
- ATP + L-Xylulose => H+ + L-Xylulose 5-phosphate + ADP in the cytoplasm. L-xylulokinase (EC 2.7.1.53), encoded by G_CUK15194__46__1.
- Cyclic diguanosine monophosphate + H2O => H+ + 5-Phosphoguanylyl(3->5)guanosine in the cytoplasm. 3,5-cyclic-nucleotide phosphodiesterase, encoded by G_CUJ93570__46__1 or G_CUK17058__46__1 or G_CUJ95732__46__1 or G_CUK14947__46__1.
- Nicotinamide adenine dinucleotide + Phenylacetaldehyde + H2O <=> 2 H+ + Phenylacetic acid + Nicotinamide adenine dinucleotide - reduced in the cytoplasm. Aldehyde dehydrogenase (phenylacetaldehyde, NAD) (EC 1.2.1.5, 1.2.1.39), encoded by G_CUJ91717__46__1.
- Phenylacetic acid + ATP + Coenzyme A => Phenylacetyl-CoA + Diphosphate + AMP in the cytoplasm. Phenylacetate-CoA ligase (EC 6.2.1.30), encoded by G_CUK10385__46__1.
- Phenylacetyl-CoA + H2O => H+ + Phenylacetic acid + Coenzyme A in the cytoplasm. Phenylacetyl-CoA thioesterase, encoded by G_CUK10395__46__1.
- H+ + Phenylacetyl-CoA + O2 + Nicotinamide adenine dinucleotide phosphate - reduced => Nicotinamide adenine dinucleotide phosphate + H2O + Ring 1,2-epoxyphenylacetyl-CoA in the cytoplasm. Ring 1,2-phenylacetyl-CoA epoxidase (NADPH), encoded by G_CUK10448__46__1.
- Ring 1,2-epoxyphenylacetyl-CoA <=> 2-oxepin-2(3H)-ylideneacetyl-CoA in the cytoplasm. Ring 1,2-epoxyphenylacetyl-CoA isomerase (oxepin-CoA forming), encoded by G_CUK10404__46__1.
- Nicotinamide adenine dinucleotide phosphate + 2 H2O + 2-oxepin-2(3H)-ylideneacetyl-CoA => 2 H+ + 3-oxo-5,6-dehydrosuberyl-CoA + Nicotinamide adenine dinucleotide phosphate - reduced in the cytoplasm. Oxepin-CoA hydrolase/ 3-oxo-5,6-dehydrosuberyl-CoA semialdehyde dehydrogenase (NADP+), encoded by G_CUJ81302__46__1.
- 3-oxo-5,6-dehydrosuberyl-CoA + Coenzyme A => Acetyl-CoA + 2,3-dehydroadipyl-CoA in the cytoplasm. 3-oxo-5,6-dehydrosuberyl-CoA thiolase (EC 2.3.1.223), encoded by G_CUK10404__46__1 and G_CUJ84125__46__1.
- H2O + 2,3-dehydroadipyl-CoA <=> (3S)-3-Hydroxyadipyl-CoA in the cytoplasm. 2,3-dehydroadipyl-CoA hydratase (EC 4.2.1.17), encoded by G_CUK15938__46__1 or G_CUK15929__46__1 or G_CUK22624__46__1 or G_CUK14059__46__1 or G_CUK13936__46__1 or G_CUK17115__46__1 or G_CUK05657__46__1 or G_CUJ87207__46__1 or G_CUJ85875__46__1 or G_CUJ85007__46__1 or G_CUJ81173__46__1 or G_CUJ81109__46__1 or G_CUJ90438__46__1.
- Nicotinamide adenine dinucleotide + (3S)-3-Hydroxyadipyl-CoA <=> H+ + 3-Oxoadipyl-CoA + Nicotinamide adenine dinucleotide - reduced in the cytoplasm. 3-hydroxyadipyl-CoA dehydrogenase (NAD+) (EC 1.1.1.35, 1.1.1.157), encoded by G_CUJ81621__46__1 or G_CUK02420__46__1 or G_CUK15892__46__1 or G_CUK17027__46__1 or G_CUJ81165__46__1 or G_CUK21578__46__1.
- Acetyl-CoA + Acetoacetate => Acetate + Acetoacetyl-CoA in the cytoplasm. Acetyl-CoA:acetoacetyl-CoA transferase (EC 2.8.3.9, 2.8.3.8), encoded by G_CUK11426__46__1 and G_CUK11417__46__1.
- Acetyl-CoA + Butyrate (n-C4:0) => Acetate + Butanoyl-CoA in the cytoplasm. Acetyl-CoA:butyrate-CoA transferase (EC 2.8.3.8), encoded by G_CUK11426__46__1 and G_CUK11417__46__1.
- Acetyl-CoA + Hexanoate (n-C6:0) => Acetate + Hexanoyl-CoA (n-C6:0CoA) in the cytoplasm. Acetyl-CoA:hexanoate-CoA transferase (EC 2.8.3.8), encoded by G_CUK11426__46__1 and G_CUK11417__46__1.
- D-Xylonate <=> H2O + 2-dehydro-3-deoxy-D-arabinonate in the cytoplasm. D-xylonate dehydratase, encoded by G_CUK21471__46__1.
- 1-O-methyl-Beta-D-glucuronate + H2O => D-Glucuronate + Methanol in the cytoplasm. 1-O-Methyl-Beta-D-glucuronidase, no gene assigned.
- D-Glucuronate <=> D-Fructuronate in the cytoplasm. Glucuronate isomerase (D-glucuronate) (EC 5.3.1.12), no gene assigned.
- Nicotinamide adenine dinucleotide + D-Mannonate <=> H+ + D-Fructuronate + Nicotinamide adenine dinucleotide - reduced in the cytoplasm. Mannonate oxidoreductase (EC 1.1.1.57), encoded by G_CUK15389__46__1 or G_CUJ94383__46__1.
- O2 + Myo-Inositol <=> H+ + D-Glucuronate + H2O in the cytoplasm. Myo-Inositol:oxygen oxidoreductase (EC 1.13.99.1), no gene assigned.
- Glycerol 2-phosphate + H2O => Phosphate + Glycerol in the cytoplasm. Glycerol-2-phosphate phosphatase (EC 3.1.3.19), encoded by G_CUK22190__46__1.
- Nicotinamide adenine dinucleotide + Cholate c => H+ + 3?,12?-dihydroxy-7-oxo-5?-cholan-24-oate + Nicotinamide adenine dinucleotide - reduced in the cytoplasm. 7-?-hydroxysteroid dehydrogenase, encoded by G_CUK02490__46__1.
- Phenylhydantoin + H2O => Phenylureidoacetic acid in the cytoplasm. Phenylhydantoinase, encoded by G_CUJ93429__46__1.
- 3,4-dihydroxyphenylacetyl-CoA + H2O => H+ + 3-4-Dihydroxyphenylacetate + Coenzyme A in the cytoplasm. Hydroxyphenylacetyl-CoA thioesterase, encoded by G_CUK10395__46__1.
- Diacetylchitobiose-6-phosphate + H2O => Acetate + N-monoacetylchitobiose 6'-phosphate in the cytoplasm. Chito-oligosaccharide mono-deacetylase, encoded by G_CUK11102__46__1 or G_CUK00717__46__1.
- H+ + Curcumin + Nicotinamide adenine dinucleotide phosphate - reduced => Nicotinamide adenine dinucleotide phosphate + Dihydrocurcumin in the cytoplasm. NADPH-dependent curcumin reductase, encoded by G_CUK03953__46__1.
- H+ + Nicotinamide adenine dinucleotide phosphate - reduced + Dihydrocurcumin => Nicotinamide adenine dinucleotide phosphate + Tetrahydrocurcumin in the cytoplasm. NADPH-dependent dihydrocurcumin reductase, encoded by G_CUK03953__46__1.
- L-rhamnonate <=> 2-dehydro-3-deoxy-L-rhamnonate + H2O in the cytoplasm. L-rhamnonate dehydratase, encoded by G_CUK20752__46__1.
- Nicotinamide adenine dinucleotide + 3-Hydroxypropanal + H2O => 2 H+ + Nicotinamide adenine dinucleotide - reduced + 3-Hydroxypropanoate in the cytoplasm. 3-Hydroxypropanal Dehydrogenase, encoded by G_CUJ92601__46__1.
- Flavin adenine dinucleotide oxidized + Isovaleryl-CoA => Flavin adenine dinucleotide reduced + 3-Methylbut-2-enoyl-CoA in the cytoplasm. 3-Methylbutanoyl-CoA:(acceptor) 2,3-oxidoreductase (EC 1.3.8.4, 1.3.8.7, 1.3.99.10), encoded by G_CUJ98482__46__1.
- H2O + 2-hydroxy-6-ketononatrienedioate => H+ + Fumarate + 2-Oxopent-4-enoate in the cytoplasm. 2-hydroxy-6-ketononotrienedioate hydrolase (EC 3.7.1.14), no gene assigned.
- 2 Reduced glutathione + 2-hydroxyethyldisulfide => 2 Mercaptoethanol + Oxidized glutathione in the cytoplasm. 2-hydroxyethyldisulfide reductase, encoded by G_CUK03719__46__1.
- Methylphosphonic acid + ATP => ?-D-ribose-1-methylphosphonate-5-triphosphate + Adenine in the cytoplasm. ?-D-ribose 1-methylphosphonate 5-triphosphate synthase, encoded by G_CUJ90137__46__1.
- ?-D-ribose-1-methylphosphonate-5-triphosphate + H2O => H+ + ?-D-ribose-1-methylphosphonate 5-phosphate + Diphosphate in the cytoplasm. RPnTP hydrolase, encoded by G_CUJ90155__46__1.
- ?-D-ribose-1-methylphosphonate 5-phosphate => 5-phospho-?-D-ribose 1,2-cyclic phosphate + Methane in the cytoplasm. Carbon-phosphorous lyase, encoded by G_CUJ90141__46__1.
- H2O + 3-Phosphohydroxypyruvate => Phosphate + Hydroxypyruvate in the cytoplasm. 3-phosphohydroxypyruvate phosphatase, encoded by G_CUK10494__46__1.
- H+ + Hydroxypyruvate + Nicotinamide adenine dinucleotide phosphate - reduced => Nicotinamide adenine dinucleotide phosphate + (R)-Glycerate in the cytoplasm. Hydroxypyruvate reductase (NADPH) (EC 1.1.1.79, 1.1.1.81), encoded by G_CUJ99122__46__1 or G_CUK16226__46__1 or G_CUK15665__46__1 or G_CUK15538__46__1 or G_CUK21424__46__1 or G_CUK16775__46__1 or G_CUK05530__46__1 or G_CUJ86300__46__1 or G_CUJ83925__46__1 or G_CUJ83503__46__1.
- H+ + Hydroxypyruvate + Nicotinamide adenine dinucleotide - reduced => Nicotinamide adenine dinucleotide + (R)-Glycerate in the cytoplasm. Hydroxypyruvate reductase (NADH) (EC 1.1.1.26, 1.1.1.29, 1.1.1.81), encoded by G_CUJ99122__46__1 or G_CUK16226__46__1 or G_CUK15665__46__1 or G_CUK15538__46__1 or G_CUK21424__46__1 or G_CUK16775__46__1 or G_CUK05530__46__1 or G_CUJ86300__46__1 or G_CUJ83925__46__1 or G_CUJ83503__46__1.
- Hydroxypyruvate <=> 2-Hydroxy-3-oxopropanoate in the cytoplasm. Hydroxypyruvate isomerase (EC 5.3.1.22), encoded by G_CUK02044__46__1 or G_CUK02044__46__1.
- 2-hydroxycyclohepta-1,4,6-triene-1-carboxyl-CoA + H2O => 2-hydroxycyclohepta-1,4,6-triene-1-carboxylate + Coenzyme A in the cytoplasm. 2-hydroxycyclohepta-1,4,6-triene-1-carboxyl-CoA thioesterase, encoded by G_CUK11281__46__1.
- H+ + O2 + 3-hydroxycinnamic acid + Nicotinamide adenine dinucleotide - reduced => 2,3-dihydroxicinnamic acid + Nicotinamide adenine dinucleotide + H2O in the cytoplasm. 3-hydroxycinnamate hydroxylase (EC 1.14.13.127), encoded by G_CUK14204__46__1.
- H+ + O2 + 3-(3-hydroxy-phenyl)propionate + Nicotinamide adenine dinucleotide - reduced => 3-(2,3-Dihydroxyphenyl)propanoate + Nicotinamide adenine dinucleotide + H2O in the cytoplasm. 3-(3-hydroxy-phenyl)propionate hydroxylase (EC 1.14.13.127), encoded by G_CUK14204__46__1.
- H+ + 3-Hydroxypropanal + Nicotinamide adenine dinucleotide phosphate - reduced <=> 1,3-Propanediol + Nicotinamide adenine dinucleotide phosphate in the cytoplasm. 1,3-propanediol dehydrogenase, encoded by G_CUK22072__46__1 or G_CUK22787__46__1.
- D-Galactonate => H2O + 2-Dehydro-3-deoxy-D-galactonate in the cytoplasm. Galactonate dehydratase (EC 4.2.1.140, 4.2.1.6), encoded by G_CUK18687__46__1.
- ATP + 2-Dehydro-3-deoxy-D-galactonate => H+ + ADP + 2-Dehydro-3-deoxy-D-galactonate 6-phosphate in the cytoplasm. 2-dehydro-3-deoxygalactonokinase (EC 2.7.1.58, 2.7.1.178), encoded by G_CUK18699__46__1.
- H2O + UDPglucose => 2 H+ + D-Glucose 1-phosphate + UMP in the periplasm. UDPglucose pyrophosphohydrolase (EC 3.6.1.8, 3.6.1.45, 3.6.1.9), encoded by G_CUK03342__46__1.
- H+ + 2,5-diketo-D-gluconate + Nicotinamide adenine dinucleotide - reduced => Nicotinamide adenine dinucleotide + 5-Dehydro-D-gluconate in the cytoplasm. 2,5-diketo-D-gluconate reductase (NADH), encoded by G_CUJ86300__46__1.
- D-Galactarate => 5-Dehydro-4-deoxy-D-glucarate + H2O in the cytoplasm. Galactarate dehydratase (EC 4.2.1.42), encoded by G_CUK06871__46__1.
- 5-Dehydro-4-deoxy-D-glucarate => 2-Hydroxy-3-oxopropanoate + Pyruvate in the cytoplasm. 5-dehydro-4-deoxyglucarate aldolase (EC 4.1.2.20), encoded by G_CUJ83977__46__1.
- H+ + 2,5-diketo-D-gluconate + Nicotinamide adenine dinucleotide phosphate - reduced => Nicotinamide adenine dinucleotide phosphate + 5-Dehydro-D-gluconate in the cytoplasm. 2,5-diketo-D-gluconate reductase (NADPH) (EC 1.1.1.215), encoded by G_CUJ86300__46__1.
- Nicotinamide adenine dinucleotide + Galactitol 1-phosphate <=> H+ + D-Tagatose 6-phosphate + Nicotinamide adenine dinucleotide - reduced in the cytoplasm. Galactitol-1-phosphate dehydrogenase (EC 1.1.1.251), encoded by G_CUK15415__46__1.
- D-Altronate => 2-Dehydro-3-deoxy-D-gluconate + H2O in the cytoplasm. Altronate hydrolase (EC 4.2.1.7), encoded by G_CUK06871__46__1.
- 2 Deoxy D glucose 6 phosphate + H2O => Phosphate + 2 Deoxy D glucose in the cytoplasm. 2 deoxyglucose 6 phosphatase (EC 3.1.3.68), encoded by G_CUJ87743__46__1.
- D-Erythrose 4-phosphate + H2O => Phosphate + D-erythrose in the cytoplasm. Erythrose-4-phosphate phosphatase, encoded by G_CUJ87743__46__1.
- D-Ribulose 5-phosphate + H2O => D-Ribulose + Phosphate in the cytoplasm. Ribulose-5-Phosphate Phosphatase, encoded by G_CUJ87743__46__1.
- D-Fructose 1-phosphate + H2O => D-Fructose + Phosphate in the cytoplasm. D-fructose 1-phosphate phosphatase, encoded by G_CUJ87743__46__1.
- Sulpholactaldehyde + H+ + Nicotinamide adenine dinucleotide - reduced => Nicotinamide adenine dinucleotide + 2,3-Dihydroxypropane-1-sulfonate in the cytoplasm. 3-sulfolactaldehyde reductase, encoded by G_CUK03570__46__1.
- H+ + O2 + Trans-Cinnamate + Nicotinamide adenine dinucleotide - reduced => Nicotinamide adenine dinucleotide + Cis-3-(3-carboxyethenyl)-3,5-cyclohexadiene-1,2-diol in the cytoplasm. Cinnamate dioxygenase (EC 1.14.12.19), encoded by G_CUK13668__46__1 and G_CUK22669__46__1 and G_CUK06188__46__1.
- Nicotinamide adenine dinucleotide + Cis-3-(3-carboxyethenyl)-3,5-cyclohexadiene-1,2-diol => H+ + 2,3-dihydroxicinnamic acid + Nicotinamide adenine dinucleotide - reduced in the cytoplasm. 2,3-dihydroxycinnamate dehydrogenase (EC 1.3.1.87), encoded by G_CUK02490__46__1.
- H+ + O2 + Phenylpropanoate + Nicotinamide adenine dinucleotide - reduced => Nicotinamide adenine dinucleotide + Cis-3-(3-carboxyethyl)-3,5-cyclohexadiene-1,2-diol in the cytoplasm. Phenylpropanoate Dioxygenase (EC 1.14.12.19), encoded by G_CUK13668__46__1 and G_CUK22669__46__1 and G_CUK06188__46__1.
- Nicotinamide adenine dinucleotide + Cis-3-(3-carboxyethyl)-3,5-cyclohexadiene-1,2-diol => H+ + 3-(2,3-Dihydroxyphenyl)propanoate + Nicotinamide adenine dinucleotide - reduced in the cytoplasm. 2,3-dihydroxyphenylpropionate dehydrogenase (EC 1.3.1.87), encoded by G_CUK02490__46__1.
- Gamma-glutamyl-gamma aminobutyric acid + H2O => L-Glutamate + 4-Aminobutanoate in the cytoplasm. Gamma-glutamyl-gamma-aminobutyric acid hydrolase (EC 3.5.1.94), no gene assigned.
- ATP + L-Glutamate + Putrescine => H+ + ADP + Phosphate + Gamma-glutamyl-putrescine in the cytoplasm. Gamma glutamyl putrescine synthase (EC 6.3.1.11), encoded by G_CUJ99584__46__1.
- O2 + Gamma-glutamyl-putrescine + H2O => Ammonium + Hydrogen peroxide + Gamma-glutamyl-gamma-butyraldehyde in the cytoplasm. Gamma glutamyl putrescine oxidase, encoded by G_CUK20714__46__1.
- Nicotinamide adenine dinucleotide phosphate + H2O + Gamma-glutamyl-gamma-butyraldehyde <=> Gamma-glutamyl-gamma aminobutyric acid + 2 H+ + Nicotinamide adenine dinucleotide phosphate - reduced in the cytoplasm. Gamma-glutamyl-gamma aminobutyric acid dehydrogenase (EC 1.2.1.-), encoded by G_CUK20740__46__1 or G_CUK16310__46__1 or G_CUK16310__46__1 or G_CUK16310__46__1 or G_CUK10412__46__1 or G_CUJ92601__46__1 or G_CUK18771__46__1 or G_CUJ99589__46__1.

Subsystem: Alternate Carbon Metabolism